Citrate cycle (TCA cycle) in Methanobrevibacter smithii ATCC 35061
Subsystem of KBase model GCF_000016525.1, a genome-scale metabolic model of Methanobrevibacter smithii ATCC 35061. It holds 3 reactions and 7 genes.
The model file names no subsystems; reactions are grouped by the subsystem or pathway that their identifiers have in BiGG, VMH, KEGG or MetaCyc, so a group may be only a fragment of its pathway.

1. Succinate:CoA ligase (ADP-forming) (rxn00285_c0), EC 6.2.1.5
   ATP + CoA + Succinate ⇌ ADP + Phosphate + Succinyl-CoA  (cytosol)
   Genes: sucD [MSM_RS01105] and sucC [MSM_RS04655]
   KEGG R00405

2. (S)-malate hydro-lyase (fumarate-forming) (rxn00799_c0), EC 4.2.1.2
   L-Malate ⇌ H2O + Fumarate  (cytosol)
   Genes: MSM_RS02815 and MSM_RS04680 and MSM_RS03840 and MSM_RS02210
   KEGG R01082

3. acetyl-CoA:oxaloacetate C-acetyltransferase (thioester-hydrolysing) (rxn00256_c0), EC 2.3.3.1, 2.3.3.16, 2.3.3.3
   H2O + Acetyl-CoA + Oxaloacetate → CoA + H+ + Citrate  (cytosol)
   Genes: MSM_RS02205
   KEGG R00351

Genes: sucD, sucC, MSM_RS02815, MSM_RS04680, MSM_RS03840, MSM_RS02210, MSM_RS02205